NbombycisCQ1 (maureencarey/paradigm): Phospholipid Biosynthesis
Organism: an organism or community that the file does not name
10 reactions and 12 genes.
The model file names no subsystems; reactions are grouped by the subsystem or pathway that their identifiers have in BiGG, VMH, KEGG or MetaCyc, so a group may be only a fragment of its pathway.

1. 1 phosphatidylinositol 3 5 bisphosphate 5 phosphatase  yeast specific
   H2O + 0.01 1 Phosphatidyl D myo inositol 3 5 bisphosphate yeast specific => Phosphate + 0.01 Phosphatidyl 1D myo 3 inositol yeast specific  (cytosol)
   Genes: NBO_20g0026-t26_1-p1 or NBO_32g0019-t26_1-p1

2. 1 phosphatidylinositol 3 kinase  yeast specific
   ATP + 0.01 Phosphatidyl 1D myo inositol yeast specific => ADP + H+ + 0.01 Phosphatidyl 1D myo 3 inositol yeast specific  (cytosol)
   Genes: NBO_174g0005-t26_1-p1

3. Lipid phosphate phosphatase  yeast specific
   0.01 Diacylglycerol pyrophosphate yeast specific + H2O => H+ + 0.01 Phosphatidate yeast specific + Phosphate  (cytosol)
   Genes: NBO_80g0027-t26_1-p1 or NBO_80g0029-t26_1-p1

4. Diacylglycerol pyrophosphate phosphatase  yeast specific
   H2O + 0.01 Phosphatidate yeast specific => 0.01 1 2 Diacylglycerol yeast specific + Phosphate  (cytosol)
   Genes: NBO_80g0027-t26_1-p1 or NBO_80g0029-t26_1-p1

5. Diacylglycerol cholinephosphotransferase  yeast specific
   0.01 1 2 Diacylglycerol yeast specific + CDPcholine => CMP + H+ + 0.01 Phosphatidylcholine yeast specific  (cytosol)
   Genes: NBO_220g0001-t26_1-p1

6. Ethanolaminephosphotransferase  yeast specific
   0.01 1 2 Diacylglycerol yeast specific + CDPethanolamine => CMP + H+ + 0.01 Phosphatidylethanolamine yeast specific  (cytosol)
   Genes: NBO_220g0001-t26_1-p1

7. CDP Diacylglycerol synthetase  yeast specific
   CTP + H+ + 0.01 Phosphatidate yeast specific => 0.01 CDPdiacylglycerol yeast specific + Diphosphate  (cytosol)
   Genes: NBO_52g0025-t26_1-p1

8. Phosphatidylinositol 4 kinase  yeast specific
   ATP + 0.01 Phosphatidyl 1D myo inositol yeast specific => ADP + H+ + 0.01 Phosphatidyl 1D myo 4 inositol yeast specific  (cytosol)
   Genes: NBO_11g0071-t26_1-p1 or NBO_11g0075-t26_1-p1

9. Phosphatidylinositol 4 phosphate 5 kinase  yeast specfic
   ATP + 0.01 Phosphatidyl 1D myo 4 inositol yeast specific => ADP + H+ + 0.01 1 Phosphatidyl D myo inositol 4 5 bisphosphate yeast specific  (cytosol)
   Genes: NBO_386g0018-t26_1-p1

10. 1 phosphatidylinositol 4 5 bisphosphate 5 phosphatase  yeast specific
   H2O + 0.01 1 Phosphatidyl D myo inositol 4 5 bisphosphate yeast specific => Phosphate + 0.01 Phosphatidyl 1D myo 4 inositol yeast specific  (cytosol)
   Genes: NBO_32g0019-t26_1-p1 or NBO_481g0003-t26_1-p1 or NBO_597g0002-t26_1-p1